Pyruvate metabolism in an organism or community that the file does not name
Subsystem of P3_C2 (Mvgnu/glyclact), a genome-scale metabolic model of an organism or community that the file does not name. It holds 15 reactions and 14 genes.
The model file names no subsystems; reactions are grouped by the subsystem or pathway that their identifiers have in BiGG, VMH, KEGG or MetaCyc, so a group may be only a fragment of its pathway.

- Acetate + ATP ⇌ Acetyl phosphate + ADP in the cytosol. Acetate kinase (EC 2.7.2.1, 2.7.2.15), encoded by JDLLKACB_00408.
- Acetyl-CoA + Phosphate ⇌ Acetyl phosphate + CoA in the cytosol. Phosphotransacetylase (EC 2.3.1.8), encoded by JDLLKACB_00409.
- Hydroxy ethyl Thiamin diphosphate + Lipoamide ⇌ S-Acetyldihydrolipoamide + Thiamine diphosphate in the cytosol. 2-alpha-Hydroxyethylthiamine diphosphate lipoamide, no gene assigned.
- Acetate + ATP + CoA → Acetyl-CoA + AMP + Diphosphate in the cytosol. Acetyl-CoA synthetase (EC 6.2.1.1), encoded by JDLLKACB_00388.
- L-Lactaldehyde + NAD+ ⇌ H+ + Methylglyoxal + NADH in the cytosol. Alcohol dehydrogenase (L-lactaldehyde) (EC 1.1.1.21, 1.1.1.6, 1.1.1.78), encoded by JDLLKACB_00248.
- Reduced glutathione + Methylglyoxal → (R)-S-Lactoylglutathione in the cytosol. GLYCS_I, encoded by JDLLKACB_00672.
- H2O + (R)-S-Lactoylglutathione → Reduced glutathione + H+ + L-Lactate in the cytosol. GLYCS_II, encoded by JDLLKACB_01522.
- 2 Ferricytochrome c C42H52FeN8O6S2 + L-Lactate → 2 Ferrocytochrome c C42H53FeN8O6S2 + Pyruvate in the cytosol. L LACD, encoded by JDLLKACB_00397.
- D-3-Amino-isobutanoate + Pyruvate ⇌ 2-Methyl-3-oxopropanoate + L-Alanine in the cytosol. D3AIBT, no gene assigned.
- L-Lactate ⇌ D-Lactate in the cytosol. Lactate racemase (EC 5.1.2.1), encoded by JDLLKACB_01351.
- FAD + L-Malate → FADH2 + Oxaloacetate in the cytosol. (S)-Malate:(acceptor) oxidoreductase (EC 1.1.5.4), encoded by JDLLKACB_00400.
- CO2 + IDP + Phosphoenolpyruvate → ITP + Oxaloacetate in the cytosol. ITPOXAL, no gene assigned.
- ATP [cytosol] + H2O [cytosol] + Sodium [cytosol] → ADP [cytosol] + H+ [cytosol] + Sodium [extracellular space] + Phosphate [cytosol]. Sodium transport out via ABC system (EC 3.6.3.15, 3.6.3.7), encoded by JDLLKACB_02459.
- Acetaldehyde + H+ + NADH ⇌ Ethanol + NAD+ in the cytosol. Alcohol dehydrogenase  reverse rxn  acetaldehyde   ethanol (EC 1.1.1.1, 1.1.1.71), encoded by JDLLKACB_00658 or JDLLKACB_03237.
- Ethanol + NAD+ ⇌ Acetaldehyde + H+ + NADH in the cytosol. Alcohol dehydrogenase (ethanol) (EC 1.1.1.1, 1.1.1.71), encoded by JDLLKACB_00426 or JDLLKACB_03401.